Histidine degradation in Homo sapiens
Subsystem of S1SBMLmodel (Benjamin-Reyes-S/MitoCore-curation-workflow), a genome-scale metabolic model of Homo sapiens. It holds 4 reactions and 4 genes.

1. HISD L-Histidine --> Urocanate + Ammonia, EC 4.3.1.3
   L-Histidine -> Ammonia + Urocanate  (cytosol)
   Genes: HAL
   KEGG R01168

2. URCN Urocanate + H2O --> 4-Imidazolone-5-propanoate, EC 4.2.1.49
   H2O + Urocanate -> 4-Imidazolone-5-propanoate  (cytosol)
   Genes: UROC1
   KEGG R02914; MetaNetX MNXR192047

3. IZPN 4-Imidazolone-5-propanoate + H2O --> N-Formimino-L-glutamate, EC 3.5.2.7
   H2O + 4-Imidazolone-5-propanoate -> H + N-Formimino-L-glutamate  (cytosol)
   Genes: AMDHD1
   KEGG R02288; MetaNetX MNXR145318

4. GluForTx 5-Formiminotetrahydrofolate + L-Glutamate --> Tetrahydrofolate + N-Formimino-L-glutamate, EC 2.1.2.5, 4.3.1.4
   H + Tetrahydrofolate + N-Formimino-L-glutamate <-> L-Glutamate + 5-Formiminotetrahydrofolate  (cytosol)
   Genes: FTCD
   KEGG R02287; MetaNetX MNXR192588